One subsystem of EMBL GEMs Eubacterium saphenum ATCC 49989, a genome-scale metabolic model of Eubacterium saphenum ATCC 49989: 29 reactions and 8 genes.
The model file names no subsystems; reactions are grouped by the subsystem or pathway that their identifiers have in BiGG, VMH, KEGG or MetaCyc, so a group may be only a fragment of its pathway.

reaction | equation | compartment | EC | gene rule | PMID
Acetoacetate transport via proton symport | Acetoacetate [extracellular space] + H+ [extracellular space] <-> Acetoacetate [cytosol] + H+ [cytosol] | several | - | - | -
Acetaldehyde reversible transport | Acetaldehyde [extracellular space] <-> Acetaldehyde [cytosol] | several | - | none (spontaneous) | -
Acetate reversible transport via proton symport | Acetate [extracellular space] + H+ [extracellular space] <-> Acetate [cytosol] + H+ [cytosol] | several | - | - | -
Alpha ketoglutaratemalate transporter | 2-Oxoglutarate [cytosol] + L-Malate [extracellular space] <-> L-Malate [cytosol] + 2-Oxoglutarate [extracellular space] | several | - | - | -
Alanine-Sodium symporter | L-Alanine [extracellular space] + Sodium [extracellular space] -> L-Alanine [cytosol] + Sodium [cytosol] | several | - | WP_005838312.1 | -
D arabinose reversible transport | D Arabinose [extracellular space] <-> D Arabinose [cytosol] | several | - | - | -
Butyrate transport via proton symport, reversible | Butyrate (n-C4:0) [extracellular space] + H+ [extracellular space] <-> Butyrate (n-C4:0) [cytosol] + H+ [cytosol] | several | - | - | -
Benzoate transport (diffusion) | Benzoate [extracellular space] <-> Benzoate [cytosol] | several | - | none (spontaneous) | -
Lysine/Cadaverine antiporter | 1,5-Diaminopentane [cytosol] + H+ [extracellular space] + L-Lysine [extracellular space] -> H+ [cytosol] + L-Lysine [cytosol] + 1,5-Diaminopentane [extracellular space] | several | - | - | -
CO2 transporter via diffusion | CO2 [extracellular space] <-> CO2 [cytosol] | several | - | none (spontaneous) | -
M-diaminopimelic acid ABC transport | ATP [cytosol] + H2O [cytosol] + Meso-2,6-Diaminoheptanedioate [extracellular space] -> Meso-2,6-Diaminoheptanedioate [cytosol] + ADP [cytosol] + H+ [cytosol] + Phosphate [cytosol] | several | - | - | -
D lactate transport via proton symport | H+ [extracellular space] + D-Lactate [extracellular space] <-> H+ [cytosol] + D-Lactate [cytosol] | several | - | - | -
Glycolate transport via proton symport, reversible | Glycolate [extracellular space] + H+ [extracellular space] <-> Glycolate [cytosol] + H+ [cytosol] | several | - | - | -
Guanine reversible transport via proton symport | Guanine [extracellular space] + H+ [extracellular space] -> Guanine [cytosol] + H+ [cytosol] | several | - | WP_005838177.1 | -
H2O transport via diffusion | H2O [extracellular space] <-> H2O [cytosol] | several | - | none (spontaneous) | -
H2St | Hydrogen sulfide [extracellular space] <-> Hydrogen sulfide [cytosol] | several | - | none (spontaneous) | -
Hypoxanthine reversible transport via proton symport | H+ [extracellular space] + Hypoxanthine [extracellular space] -> H+ [cytosol] + Hypoxanthine [cytosol] | several | - | WP_005838177.1 | -
Indole transport via proton symport, reversible | H+ [extracellular space] + Indole [extracellular space] <-> H+ [cytosol] + Indole [cytosol] | several | - | - | -
Potassium reversible transport  via proton symport | H+ [extracellular space] + Potassium [extracellular space] -> H+ [cytosol] + Potassium [cytosol] | several | - | WP_084816986.1 | -
L methionine reversible transport via proton symport | H+ [extracellular space] + L-Methionine [extracellular space] <-> H+ [cytosol] + L-Methionine [cytosol] | several | - | - | -
Sodium proton antiporter  HNA is 11 | Sodium [cytosol] + H+ [extracellular space] -> H+ [cytosol] + Sodium [extracellular space] | several | - | WP_005838437.1 or WP_040442347.1 | -
Nicotinamide acid uptake | Nicotinamide [extracellular space] -> Nicotinamide [cytosol] | several | - | - | -
Ammonia reversible transport | Ammonium [extracellular space] <-> Ammonium [cytosol] | several | - | none (spontaneous) | -
O2 transport  diffusion | O2 [extracellular space] <-> O2 [cytosol] | several | - | none (spontaneous) | -
Pantothenate sodium symporter | Sodium [extracellular space] + (R)-Pantothenate [extracellular space] <-> Sodium [cytosol] + (R)-Pantothenate [cytosol] | several | - | WP_005838483.1 | -
L proline reversible transport via proton symport | H+ [extracellular space] + L-Proline [extracellular space] <-> H+ [cytosol] + L-Proline [cytosol] | several | - | WP_005838413.1 | -
Na+/Proline-L symporter | Sodium [extracellular space] + L-Proline [extracellular space] -> Sodium [cytosol] + L-Proline [cytosol] | several | - | WP_005838413.1 | -
Putrescine/ornithine antiporter | Ornithine [cytosol] + Putrescine [extracellular space] <-> Putrescine [cytosol] + Ornithine [extracellular space] | several | - | WP_005838265.1 | -
Xanthosine transport in via proton symport | H+ [extracellular space] + Xanthosine [extracellular space] <-> H+ [cytosol] + Xanthosine [cytosol] | several | - | - | -

Genes: WP_005838312.1, WP_005838177.1, WP_084816986.1, WP_005838437.1, WP_040442347.1, WP_005838483.1, WP_005838413.1, WP_005838265.1

Subsystem: Transport, extracellular